One subsystem of 2702.451 (emmamglass/bacterialvaginosis_interactions), a genome-scale metabolic model of Gardnerella vaginalis: 4 reactions and 6 genes.
The model file names no subsystems; reactions are grouped by the subsystem or pathway that their identifiers have in BiGG, VMH, KEGG or MetaCyc, so a group may be only a fragment of its pathway.
The model names genes by KEGG entries, such as gva:HMPREF0424_0678. These are probably homologs, not this organism's own genes.

- Glycerol-3-phosphate + H2O → Glycerol + Phosphate in the cytosol. Sn-Glycerol-3-Phosphate Phosphohydrolase (EC 3.1.3.21), encoded by gva:HMPREF0424_0678 or gom:D7316_01316.
- Diglucosyl-diacylglycerol + Phosphatidylglycerol ⇌ Glycerophosphoglycoglycerolipid + 1,2-Diacyl-sn-glycerol in the cytosol. Phosphatidylglycerol:Membrane-Derived-Oligosaccharide-D-Glucose Glycerophosphotransferase (EC 2.7.8.20), encoded by clj:CLJU_c08770.
- 1,2-Diacyl-sn-glycerol + ATP ⇌ ADP + H+ + 1,2-diacyl-sn-glycerol 3-phosphate in the cytosol. ATP:1,2-diacylglycerol 3-phosphotransferase (EC 2.7.1.107), encoded by bado:BBMN23_0398 or apr:Apre_0330.
- UDP-glucose + 1,2-Diacyl-sn-glycerol ⇌ Glcbeta1->3acyl2Gro + UDP in the cytosol. UDPglucose:1,2-diacylglycerol 3-D-glucosyltransferase (EC 2.4.1.157, 2.4.1.336), encoded by gva:HMPREF0424_1138.

Subsystem: Glycerolipid metabolism